Lactobacillus plantarum strain RI-422 (Tjmoutinho/Lactobacillus): Naphthalene degradation
Organism: Lactiplantibacillus plantarum
7 reactions and 6 genes.
The model file names no subsystems; reactions are grouped by the subsystem or pathway that their identifiers have in BiGG, VMH, KEGG or MetaCyc, so a group may be only a fragment of its pathway.

- H2O + NAD + 3-Methylsalicylaldehyde ⇌ NADH + 2 H+ + 3-Methylsalicylate in the cytosol. rxn04723 (EC 1.2.1.-), encoded by 1590_._365_._peg_._1120.
- NAD + (2-Naphthyl)methanol ⇌ NADH + H+ + 2-Naphthaldehyde in the cytosol. (2-naphthyl)methanol:NAD+ oxidoreductase (EC 1.1.1.1), encoded by 1590_._365_._peg_._1545 or 1590_._365_._peg_._2382 or 1590_._365_._peg_._2906 or 1590_._365_._peg_._611 or 1590_._365_._peg_._870.
- H2O + NAD + 2-Naphthaldehyde ⇌ NADH + 2 H+ + 2-Naphthoic acid in the cytosol. rxn04737 (EC 1.2.1.-), encoded by 1590_._365_._peg_._1120.
- H2O + NAD + Salicylaldehyde ⇌ NADH + 2 H+ + SALC in the cytosol. salicylaldehyde:NAD+ oxidoreductase (EC 1.2.1.-, 1.2.1.65), encoded by 1590_._365_._peg_._1120.
- NAD + 1-Naphthalenemethanol ⇌ NADH + H+ + 1-Naphthaldehyde in the cytosol. 1-hydroxymethylnaphthalene:NAD+ oxidoreductase (EC 1.1.1.1), encoded by 1590_._365_._peg_._1545 or 1590_._365_._peg_._2382 or 1590_._365_._peg_._2906 or 1590_._365_._peg_._611 or 1590_._365_._peg_._870.
- H2O + NAD + 1-Naphthaldehyde ⇌ NADH + 2 H+ + 1-Naphthoic acid in the cytosol. rxn04727 (EC 1.2.1.-), encoded by 1590_._365_._peg_._1120.
- H2O + NAD + 4-Hydroxymethylsalicylaldehyde ⇌ NADH + 2 H+ + 4-Hydroxymethylsalicylate in the cytosol. rxn04744 (EC 1.2.1.-), encoded by 1590_._365_._peg_._1120.